Pathway: Degradation of aromatic compounds - Chondrus crispus (carragheen)
KEGG pathway ccp01220
Organism: Chondrus crispus (carragheen) (Eukaryotes > Plants > Red algae > Florideophyceae)
Derived from the reference map by orthology, which does not show that the pathway is active here.
Only part of this genome's gene assignments is listed here.
Class: Pathway map

[Reactions]
1-Hydroxymethylnaphthalene => 1-Naphthaldehyde. 1-Hydroxymethylnaphthalene + NAD+ <=> 1-Naphthaldehyde + NADH + H+ (R06917, EC 1.1.1.1). Catalysed by S-(hydroxymethyl)glutathione dehydrogenase / alcohol dehydrogenase: CHC_T00010066001.
(2-Naphthyl)methanol => 2-Naphthaldehyde. (2-Naphthyl)methanol + NAD+ <=> 2-Naphthaldehyde + NADH + H+ (R06927, EC 1.1.1.1). Catalysed by S-(hydroxymethyl)glutathione dehydrogenase / alcohol dehydrogenase: CHC_T00010066001.
